Terpenoid backbone biosynthesis in Alistipes finegoldii DSM 17242
Subsystem of AGORA 1.03 Alistipes finegoldii DSM 17242, a genome-scale metabolic model of Alistipes finegoldii DSM 17242. It holds 14 reactions and 8 genes.

- Glyceraldehyde 3-phosphate + H+ + pyruvate → CO2 + 1-deoxy-D-xylulose 5-phosphate in the cytosol. 1-deoxy-D-xylulose 5-phosphate synthase (EC 2.2.1.7), encoded by 679935.3.peg.1167.
- 1-deoxy-D-xylulose 5-phosphate + H+ + NADPH ⇌ 2-C-methyl-D-erythritol 4-phosphate + NADP+ in the cytosol. 1-deoxy-D-xylulose reductoisomerase, reversible, encoded by g.27343.CDS.2132.
- 2-C-methyl-D-erythritol 4-phosphate + CTP + H+ → 4-(cytidine 5-diphospho)-2-C-methyl-D-erythritol + Diphosphate in the cytosol. 2-C-methyl-D-erythritol 4-phosphate cytidylyltransferase (EC 2.7.7.60), encoded by g.27343.CDS.2106.
- 4-(cytidine 5-diphospho)-2-C-methyl-D-erythritol + ATP → 2-phospho-4-(cytidine 5-diphospho)-2-C-methyl-D-erythritol + ADP + H+ in the cytosol. 4-(cytidine 5-diphospho)-2-C-methyl-D-erythritol kinase (EC 2.7.1.148), encoded by g.27343.CDS.2026.
- 2-phospho-4-(cytidine 5-diphospho)-2-C-methyl-D-erythritol → 2-C-methyl-D-erythritol 2,4-cyclodiphosphate + CMP in the cytosol. 2-C-methyl-D-erythritol 2,4-cyclodiphosphate synthase (EC 4.6.1.12), encoded by g.27343.CDS.2374.
- 2-C-methyl-D-erythritol 2,4-cyclodiphosphate + NADH → 1-hydroxy-2-methyl-2-(E)-butenyl 4-diphosphate + H2O + NAD+ in the cytosol. 2C-methyl-D-erythritol 2,4 cyclodiphosphate dehydratase, encoded by g.27343.CDS.1420.
- 1-hydroxy-2-methyl-2-(E)-butenyl 4-diphosphate + H+ + NADH → Dimethylallyl diphosphate + H2O + NAD+ in the cytosol. 1-hydroxy-2-methyl-2-(E)-butenyl 4-diphosphate reductase (dmpp) (EC 1.17.1.2), encoded by g.27343.CDS.1301.
- 1-hydroxy-2-methyl-2-(E)-butenyl 4-diphosphate + H+ + NADPH ⇌ Dimethylallyl diphosphate + H2O + NADP+ in the cytosol. 4-hydroxy-3-methylbut-2-enyl diphosphate reductase (NADP), reversible, encoded by g.27343.CDS.1301.
- 1-hydroxy-2-methyl-2-(E)-butenyl 4-diphosphate + H+ + NADH → H2O + Isopentenyl diphosphate + NAD+ in the cytosol. 1-hydroxy-2-methyl-2-(E)-butenyl 4-diphosphate reductase (ipdp) (EC 1.17.1.2), encoded by g.27343.CDS.1301.
- 2-trans,6-trans,10-trans-geranylgeranyl diphosphate(3-) + Isopentenyl diphosphate → all-trans-Pentaprenyl diphosphate + Diphosphate in the cytosol. geranylgeranyltranstransferase (EC 2.5.1.81), encoded by g.27343.CDS.1432.
- Isopentenyl diphosphate + all-trans-Pentaprenyl diphosphate → all-trans-Hexaprenyl diphosphate + Diphosphate in the cytosol. trans-pentaprenyltranstransferase (EC 2.5.1.-), encoded by g.27343.CDS.1432.
- all-trans-Hexaprenyl diphosphate + Isopentenyl diphosphate → all-trans-Heptaprenyl diphosphate + Diphosphate in the cytosol. trans-hexaprenyltranstransferase (EC 2.5.1.-), encoded by g.27343.CDS.1432.
- all-trans-Heptaprenyl diphosphate + Isopentenyl diphosphate → all-trans-Octaprenyl diphosphate + Diphosphate in the cytosol. all-trans-Heptaprenyltransferase, encoded by g.27343.CDS.1432.
- 1-hydroxy-2-methyl-2-(E)-butenyl 4-diphosphate + H+ + NADPH → H2O + Isopentenyl diphosphate + NADP+ in the cytosol. isopentenyl-diphosphateNAD(P)+ oxidoreductase, encoded by g.27343.CDS.1301.